One subsystem of AGORA2 Helicobacter pylori GAM260ASi, a genome-scale metabolic model of Helicobacter pylori GAM260ASi, version 2.01: 10 reactions and 1 gene.
Reactions are grouped by the subsystem they have in other AGORA2 strains.

1. Cobinamide adenyltransferase, EC 2.5.1.17
   ATP + Cobinamide + H+ <-> Adenosyl cobinamide + triphosphate(5-)  (cytoplasm)

2. Adenosyl cobinamide kinase, EC 2.7.1.156
   Adenosyl cobinamide + ATP -> Adenosyl cobinamide phosphate + ADP + H+  (cytoplasm)

3. Adenosyl cobinamide phosphate guanyltransferase, EC 2.7.1.156
   Adenosyl cobinamide phosphate + GTP + H+ -> Adenosine-GDP-cobinamide + Diphosphate  (cytoplasm)

4. Adenosylcobalamin 5-phosphate synthase, EC 3.1.3.73
   Adenosine-GDP-cobinamide + N1-(alpha-D-ribosyl)-5,6-dimethylbenzimidazole -> Adenosylcobalamin + GMP + H+  (cytoplasm)

5. Oxygen Independent coproporphyrinogen-III oxidase, EC 1.3.99.22
   2 S-Adenosyl-L-methionine + Coproporphyrinogen III -> 2 CO2 + 2 5-Deoxyadenosine + 2 L-methionine + Protoporphyrinogen IX  (cytoplasm)
   Genes: HMPREF1416_RS03305

6. protoporphyrinogen oxidase (anaerobic), EC 1.3.3.4
   3 Fumarate + Protoporphyrinogen IX -> Protoporphyrin + 3 Succinate  (cytoplasm)

7. alpha-ribazole 5-phosphate phosphatase, EC 3.1.3.-
   N1-(5-Phospho-alpha-D-ribosyl)-5,6-dimethylbenzimidazole + H2O -> phosphate + N1-(alpha-D-ribosyl)-5,6-dimethylbenzimidazole  (cytoplasm)

8. uroporphyrinogen methyltransferase, EC 2.1.1.107
   2 S-Adenosyl-L-methionine + Uroporphyrinogen III -> 2 S-Adenosyl-L-homocysteine + dihydrosirohydrochlorin + H+  (cytoplasm)

9. sirohydrochlorin dehydrogenase (NAD), EC 1.3.1.76, 2.1.1.107
   dihydrosirohydrochlorin + NAD+ -> H+ + NADH + sirohydrochlorin  (cytoplasm)

10. sirohydrochlorin ferrochelatase, EC 2.1.1.107, 1.3.1.76, 4.99.1.4
   Fe2+ + sirohydrochlorin -> 3 H+ + Siroheme  (cytoplasm)

Subsystem: Vitamin B12 metabolism